One subsystem of MGYG000316505.gff (ParkinsonLab/ChickenGIT_modeling), a genome-scale metabolic model of an organism or community that the file does not name: 6 reactions and 1 gene.

1. Dodecanoyl-[acyl-carrier-protein] hydrolase, EC 3.1.2.21
   H2O + Dodecanoyl-ACP → H+ + ACP + ddca  (cytosol)
   Genes: MGYG000316505_17_37014_34612

2. fatty-acyl-ACP hydrolase, EC 3.1.2.14
   H2O + Decanoyl-ACP → H+ + ACP + Decanoate  (cytosol)

3. fatty-acyl-ACP hydrolase, EC 3.1.2.14
   H2O + Myristoyl-ACP → H+ + ACP + Myristic acid  (cytosol)

4. fatty-acyl-ACP hydrolase, EC 3.1.2.14
   H2O + Octanoyl-ACP → H+ + ACP + octanoate  (cytosol)

5. fatty-acyl-ACP hydrolase, EC 3.1.2.14
   H2O + Octadecanoyl-ACP → H+ + ACP + ocdca  (cytosol)

6. RXN-9548, EC 3.1.2.14
   H2O + Stearoyl-[acyl-carrier protein] → H+ + ACP + ocdca  (cytosol)

Subsystem: palmitoleate biosynthesis II (plants and bacteria)